283166.5 (emmamglass/PATHGENN): Metabolism of xenobiotics by cytochrome P450
Organism: Bartonella henselae str. Houston-1
20 reactions and 2 genes.
The model file names no subsystems; reactions are grouped by the subsystem or pathway that their identifiers have in BiGG, VMH, KEGG or MetaCyc, so a group may be only a fragment of its pathway.
The model names genes by KEGG entries, such as bals:HWV54_06770. These are probably homologs, not this organism's own genes.

- Chloral hydrate + NADH + H+ ⇌ Trichloroethanol + H2O + NAD in the cytosol. Trichloroethanol:NAD+ oxidoreductase (EC 1.1.1.1), encoded by bals:HWV54_06770.
- 2,3-Epoxyaflatoxin B1 + GSH ⇌ Aflatoxin B1exo-8,9-epoxide-GSH in the cytosol. glutathione-S-transferase (EC 2.5.1.18), encoded by bhe:BH12430.
- 2,2-Dichlorooxirane + GSH ⇌ 2-(S-Glutathionyl)acetyl chloride + Cl- + H+ in the cytosol. 1,1-Dichloroethylene-Epoxide:Glutathione S-(Chloroepoxyethyl)Transferase [2-(S-Glutathionyl)Acetyl-Chloride-Forming] (EC 2.5.1.18), encoded by bhe:BH12430.
- TCE + GSH ⇌ DCVG + H+ + Cl- in the cytosol. Trichloroethene:Glutathione S-(1,2-Dichlorovinyl)Transferase (EC 2.5.1.18), encoded by bhe:BH12430.
- GSH + 2-(S-Glutathionyl)acetyl chloride ⇌ 2-(S-Glutathionyl)acetyl glutathione + H+ + Cl- in the cytosol. 2-(S-Glutathionyl)Acetyl-Chloride:Glutathione 2-(S-Glutathionyl)Acetyltransferase (EC 2.5.1.18), encoded by bhe:BH12430.
- Chloroacetyl chloride + GSH ⇌ S-(2-Chloroacetyl)glutathione + H+ + Cl- in the cytosol. Chloroacetyl-Chloride:Glutathione S-Chloroacetyltransferase (EC 2.5.1.18), encoded by bhe:BH12430.
- 1-Nitronaphthalene-5,6-oxide + GSH ⇌ 1-Nitro-5-hydroxy-6-glutathionyl-5,6-dihydronaphthalene in the cytosol. 1-Nitro-5-Hydroxy-6-Glutathionyl-5,6-Dihydronaphthalene Glutathione-Lyase (Epoxide-Forming) (EC 2.5.1.18), encoded by bhe:BH12430.
- 1-Nitronaphthalene-7,8-oxide + GSH ⇌ 1-Nitro-7-hydroxy-8-glutathionyl-7,8-dihydronaphthalene in the cytosol. 1-Nitro-7-Hydroxy-8-Glutathionyl-7,8-Dihydronaphthalene Glutathione-Lyase (Epoxide-Forming) (EC 2.5.1.18), encoded by bhe:BH12430.
- Bromobenzene-2,3-oxide + GSH ⇌ 2,3-Dihydro-2-S-glutathionyl-3-hydroxy bromobenzene in the cytosol. 2,3-Dihydro-2-S-Glutathionyl-3-Hydroxy Bromobenzene Glutathione-Lyase (Epoxide-Forming) (EC 2.5.1.18), encoded by bhe:BH12430.
- Benzo[a]pyrene-cis-7,8-dihydrodiol + GSH ⇌ 7,8-Dihydro-7-hydroxy-8-S-glutathionyl-benzo[a]pyrene + H2O in the cytosol. 7,8-dihydro-7-hydroxy-8-S-glutathionyl-benzo[a]pyrene hydrolase (EC 2.5.1.18), encoded by bhe:BH12430.
- (1S,2R)-Naphthalene epoxide + GSH ⇌ (1S)-Hydroxy-(2S)-glutathionyl-1,2-dihydronaphthalene in the cytosol. (1S)-Hydroxy-(2S)-Glutathionyl-1,2-Dihydronaphthalene Glutathione-Lyase (Epoxide-Forming) (EC 2.5.1.18), encoded by bhe:BH12430.
- 2,2-Dichloroacetaldehyde + GSH ⇌ S-(2,2-Dichloro-1-hydroxy)ethyl glutathione in the cytosol. S-(2,2-Dichloro-1-Hydroxy)Ethyl-Glutathione 2,2-Dichloroacetaldehyde-Lyase (Glutathione-Forming) (EC 2.5.1.18), encoded by bhe:BH12430.
- Benzo[a]pyrene-4,5-oxide + GSH ⇌ 4,5-Dihydro-4-hydroxy-5-S-glutathionyl-benzo[a]pyrene in the cytosol. 4,5-Dihydro-4-Hydroxy-5-S-Glutathionyl-Benzo[A]Pyrene Glutathione-Lyase (Epoxide-Forming) (EC 2.5.1.18), encoded by bhe:BH12430.
- 2-Bromoacetaldehyde + GSH ⇌ HBr + S-(Formylmethyl)glutathione + H+ in the cytosol. 2-Bromoacetaldehyde:Glutathione S-(Formylmethyl)Transferase (EC 2.5.1.18), encoded by bhe:BH12430.
- 1,2-Dibromoethane + GSH ⇌ Glutathione episulfonium ion + H+ + 2 HBr in the cytosol. 1,2-Dibromoethane:Glutathione Ethylenetransferase (EC 2.5.1.18), encoded by bhe:BH12430.
- GSH + (1S,2R)-Naphthalene epoxide ⇌ (1R)-Glutathionyl-(2R)-hydroxy-1,2-dihydronaphthalene in the cytosol. (1R)-Glutathionyl-(2R)-Hydroxy-1,2-Dihydronaphthalene Glutathione-Lyase (Epoxide-Forming) (EC 2.5.1.18), encoded by bhe:BH12430.
- Bromobenzene-3,4-oxide + GSH ⇌ 3,4-Dihydro-3-hydroxy-4-S-glutathionyl bromobenzene in the cytosol. 3,4-Dihydro-3-Hydroxy-4-S-Glutathionyl Bromobenzene Glutathione-Lyase (Epoxide-Forming) (EC 2.5.1.18), encoded by bhe:BH12430.
- GSH + 1-Nitronaphthalene-5,6-oxide ⇌ 1-Nitro-5-glutathionyl-6-hydroxy-5,6-dihydronaphthalene in the cytosol. 1-Nitro-5-Glutathionyl-6-Hydroxy-5,6-Dihydronaphthalene Glutathione-Lyase (Epoxide-Forming) (EC 2.5.1.18), encoded by bhe:BH12430.
- (1R,2S)-Naphthalene epoxide + GSH ⇌ (1R)-Hydroxy-(2R)-glutathionyl-1,2-dihydronaphthalene in the cytosol. (1R)-Hydroxy-(2R)-Glutathionyl-1,2-Dihydronaphthalene Glutathione-Lyase (Epoxide-Forming) (EC 2.5.1.18), encoded by bhe:BH12430.
- GSH + 1-Nitronaphthalene-7,8-oxide ⇌ 1-Nitro-7-glutathionyl-8-hydroxy-7,8-dihydronaphthalene in the cytosol. 1-Nitro-7-Glutathionyl-8-Hydroxy-7,8-Dihydronaphthalene Glutathione-Lyase (Epoxide-Forming) (EC 2.5.1.18), encoded by bhe:BH12430.

Genes: bals:HWV54_06770, bhe:BH12430